Pyrimidine metabolism in Haemophilus influenzae R2846
Subsystem of 262727.7 (emmamglass/PATHGENN), a genome-scale metabolic model of Haemophilus influenzae R2846. It holds 67 reactions and 41 genes.
The model file names no subsystems; reactions are grouped by the subsystem or pathway that their identifiers have in BiGG, VMH, KEGG or MetaCyc, so a group may be only a fragment of its pathway.
The model names genes by KEGG entries, such as tpe:Tpen_1161. These are probably homologs, not this organism's own genes.

- L-Glutamine + H2CO3 + H2O + 2 ATP => 2 ADP + Phosphate + L-Glutamate + Carbamoylphosphate + 2 H+ in the cytosol. CARBPSYN-RXN (EC 6.3.5.5), encoded by haxi:HAALTHF_04080n.
- S-Dihydroorotate + NAD <=> Orotate + NADH + H+ in the cytosol. (S)-Dihydroorotate:Nad+ Oxidoreductase (EC 1.3.1.14, 1.3.3.2), encoded by tpe:Tpen_1161.
- Orotidylic acid + PPi + H+ <=> PRPP + Orotate in the cytosol. OPRT (EC 2.4.2.10), encoded by hie:R2846_0312.
- Uracil + PRPP => PPi + H+ + UMP in the cytosol. UMP diphosphorylase (EC 2.4.2.9), encoded by hin:HI1228 or hit:NTHI0589.
- H2O + UMP => Phosphate + Uridine in the cytosol. Rxnqt-4150 (EC 3.1.3.5), encoded by vne:CFK40_00060 or hin:HI0206 or hix:NTHI723_00067 or hiu:HIB_08310 or bana:BARAN1_0251.
- Cytidine + H2O + H+ <=> Uridine + NH3 in the cytosol. Cytidine Deaminase (EC 3.5.4.5), encoded by dau:Daud_2046 or hit:NTHI1816.
- Phosphate + Uridine <=> Uracil + Ribose 1-phosphate in the cytosol. Uridine:Phosphate Alpha-D-Ribosyltransferase (EC 2.4.2.2, 2.4.2.3), encoded by hie:R2846_0300.
- Phosphate + Deoxyuridine <=> Uracil + deoxyribose-1-phosphate in the cytosol. deoxyuridine:orthophosphate 2-deoxy-D-ribosyltransferase (EC 2.4.2.1, 2.4.2.23, 2.4.2.3), encoded by hie:R2846_0300 or hie:R2846_0067.
- Hydrouracil + NAD <=> NADH + H+ + Uracil in the cytosol. 5,6-Dihydrouracil:NAD+ oxidoreductase (EC 1.3.1.1), encoded by abri:DFR85_02865.
- ITP + Uridine <=> H+ + IDP + UMP in the cytosol. ITP:uridine 5'-phosphotransferase (EC 2.7.1.48), encoded by hin:HI0132 or abat:CFX1CAM_0174.
- ITP + Cytidine <=> CMP + H+ + IDP in the cytosol. ITP:cytidine 5'-phosphotransferase (EC 2.7.1.48), encoded by hin:HI0132 or abat:CFX1CAM_0174.
- ATP + H+ + UMP <=> ADP + UDP in the cytosol. Ump Kinase (EC 2.7.4.14, 2.7.4.22, 2.7.4.4), encoded by hie:R2846_1272 or hip:CGSHiEE_03825 or hic:NTHIC486_01438.
- Uridine + dUTP <=> H+ + UMP + dUDP in the cytosol. dUTP:uridine 5'-phosphotransferase (EC 2.7.1.48), encoded by hin:HI0132 or abat:CFX1CAM_0174.
- dGTP + Uridine <=> H+ + UMP + dGDP in the cytosol. dGTP:uridine 5'-phosphotransferase (EC 2.7.1.48), encoded by hin:HI0132 or abat:CFX1CAM_0174.
- GTP + Uridine <=> GDP + H+ + UMP in the cytosol. GTP:uridine 5'-phosphotransferase (EC 2.7.1.48), encoded by hin:HI0132 or abat:CFX1CAM_0174.
- UTP + Uridine <=> UDP + H+ + UMP in the cytosol. UTP:uridine 5'-phosphotransferase (EC 2.7.1.48), encoded by hin:HI0132 or abat:CFX1CAM_0174.
- Uridine + dCTP <=> H+ + UMP + dCDP in the cytosol. dCTP:uridine 5'-phosphotransferase (EC 2.7.1.48), encoded by hin:HI0132 or abat:CFX1CAM_0174.
- Uridine + TTP <=> H+ + UMP + dTDP in the cytosol. dTTP:uridine 5'-phosphotransferase (EC 2.7.1.48), encoded by hin:HI0132 or abat:CFX1CAM_0174.
- ATP + Uridine <=> ADP + H+ + UMP in the cytosol. ATP:uridine 5'-phosphotransferase (EC 2.7.1.48), encoded by hin:HI0132 or abat:CFX1CAM_0174.
- dATP + Uridine <=> H+ + UMP + dADP in the cytosol. dATP:uridine 5'-phosphotransferase (EC 2.7.1.48), encoded by hin:HI0132 or abat:CFX1CAM_0174.
- dATP + Cytidine <=> CMP + H+ + dADP in the cytosol. dATP:cytidine 5'-phosphotransferase (EC 2.7.1.48), encoded by hin:HI0132 or abat:CFX1CAM_0174.
- ATP + H+ + dTMP <=> dTDP + ADP in the cytosol. Thymidylate Kinase (EC 2.7.4.12, 2.7.4.13, 2.7.4.9), encoded by hie:R2846_0123.
- ATP + dTDP <=> TTP + ADP in the cytosol. Dtdp Phosphotransferase (EC 2.7.4.6), encoded by hie:R2846_1441.
- TTP + Cytidine <=> CMP + H+ + dTDP in the cytosol. dTTP:cytidine 5'-phosphotransferase (EC 2.7.1.48), encoded by hin:HI0132 or abat:CFX1CAM_0174.
- CDP + trdrd <=> dCDP + H2O + trdox in the cytosol. 2'-Deoxycytidine diphosphate:oxidized-thioredoxin 2'-oxidoreductase (EC 1.17.4.1), encoded by hip:CGSHiEE_03760 or hin:HI1660.
- ATP + H+ + dCMP <=> ADP + dCDP in the cytosol. Cytidylate Kinase (EC 2.7.4.14, 2.7.4.25), encoded by hip:CGSHiEE_03825 or hic:NTHIC486_01438.
- ATP + dCDP <=> ADP + dCTP in the cytosol. Dcdp Phosphotransferase (EC 2.7.4.6), encoded by hie:R2846_1441.
- dCTP + H2O + H+ <=> NH3 + dUTP in the cytosol. Dctp Deaminase (EC 3.5.4.13), encoded by hit:NTHI0219.
- dUTP + H2O => PPi + 2 H+ + dUMP in the cytosol. Dutp Pyrophosphatase (EC 3.6.1.19, 3.6.1.23), encoded by cst:CLOST_0588 or hie:R2846_1355 or hif:HIBPF_02030.
- 5-10-Methylenetetrahydrofolate + dUMP => dTMP + Dihydrofolate in the cytosol. 5,10-Methylenetetrahydrofolate:dUMP C-methyltransferase (EC 2.1.1.45), encoded by hip:CGSHiEE_07490.
- H2O + dTMP => Thymidine + Phosphate in the cytosol. 5'-nucleotidase (dTMP) (EC 3.1.3.35, 3.1.3.5), encoded by vne:CFK40_00060 or hin:HI0206 or hix:NTHI723_00067 or hiu:HIB_08310 or bana:BARAN1_0251.
- Thymidine + ATP <=> dTMP + ADP + H+ in the cytosol. ATP:thymidine 5'-phosphotransferase (EC 2.7.1.21), encoded by hip:CGSHiEE_00345.
- H2O + dUMP => Phosphate + Deoxyuridine in the cytosol. 5'-Nucleotidase (Dump) (EC 3.1.3.5), encoded by vne:CFK40_00060 or hin:HI0206 or hix:NTHI723_00067 or hiu:HIB_08310 or bana:BARAN1_0251.
- Deoxycytidine + H2O + H+ <=> Deoxyuridine + NH3 in the cytosol. Deoxycytidine aminohydrolase (EC 3.5.4.14, 3.5.4.5), encoded by dau:Daud_2046 or hit:NTHI1816.
- ATP + Deoxyuridine <=> ADP + H+ + dUMP in the cytosol. ATP:deoxyuridine 5'-phosphotransferase (EC 2.7.1.21), encoded by hip:CGSHiEE_00345.
- ATP + H+ + dUMP <=> ADP + dUDP in the cytosol. ATP:dUMP phosphotransferase (EC 2.7.4.4, 2.7.4.9), encoded by hie:R2846_0123.
- UDP + trdrd <=> dUDP + H2O + trdox in the cytosol. 2'-Deoxyuridine 5'-diphosphate:oxidized-thioredoxin (EC 1.17.4.1), encoded by hip:CGSHiEE_03760 or hin:HI1660.
- ATP + dUDP <=> ADP + dUTP in the cytosol. Dudp Phosphotransferase (EC 2.7.4.6), encoded by hie:R2846_1441.
- dUTP + Cytidine <=> CMP + H+ + dUDP in the cytosol. dUTP:cytidine 5'-phosphotransferase (EC 2.7.1.48), encoded by hin:HI0132 or abat:CFX1CAM_0174.
- trdox + NADPH + H+ <=> trdrd + NADP in the cytosol. Thioredoxin Reductase (Nadph) (EC 1.6.4.5, 1.8.1.9), encoded by hie:R2846_1183 or nge:Natgr_3698 or goq:ACH46_10195.
- dCTP + Cytidine <=> CMP + H+ + dCDP in the cytosol. dCTP:cytidine 5'-phosphotransferase (EC 2.7.1.48), encoded by hin:HI0132 or abat:CFX1CAM_0174.
- dGTP + Cytidine <=> CMP + H+ + dGDP in the cytosol. dGTP:cytidine 5'-phosphotransferase (EC 2.7.1.48), encoded by hin:HI0132 or abat:CFX1CAM_0174.
- Chinone + S-Dihydroorotate <=> Quinol + Orotate in the cytosol. (S)-dihydroorotate:quinone oxidoreductase (EC 1.3.5.2), encoded by hie:R2846_0884.
- Hydracrylic acid + NADP <=> 3-Oxopropanoate + NADPH + H+ in the cytosol. 3-Hydroxypropionate:Nadp+ Oxidoreductase (EC 1.1.1.-, 1.1.1.298), encoded by hie:R2846_0907.
- Dihydrothymine + NAD <=> Thymine + NADH + H+ in the cytosol. 5,6-Dihydrothymine:NAD+ oxidoreductase (EC 1.3.1.1), encoded by abri:DFR85_02865.
- 5-Methylcytosine + H2O + H+ <=> Thymine + NH3 in the cytosol. 5-Methylcytosine aminohydrolase (EC 3.5.4.1), encoded by bbay:A4V04_06110.
- dCMP + H2O => Phosphate + Deoxycytidine in the cytosol. 5'-Nucleotidase (Dcmp) (EC 3.1.3.-, 3.1.3.5), encoded by vne:CFK40_00060 or hin:HI0206 or hix:NTHI723_00067 or hiu:HIB_08310 or bana:BARAN1_0251.
- 2',3'-Cyclic UMP + H2O <=> 3'-UMP + H+ in the cytosol. 2',3'-Cyclic UMP 3'-nucleotidohydrolase (EC 3.1.4.16), encoded by vne:CFK40_00060 or hie:R2846_1744.
- H2O + 3'-UMP => Phosphate + Uridine in the cytosol. 3'-nucleotidase (3'-UMP) (EC 3.1.3.6), encoded by vne:CFK40_00060 or hie:R2846_1744.
- CMP + H2O => Phosphate + Cytidine in the cytosol. Cytidine-5'-Monophosphate Phosphohydrolase (EC 3.1.3.5, 3.1.3.91), encoded by vne:CFK40_00060 or hin:HI0206 or hix:NTHI723_00067 or hiu:HIB_08310 or bana:BARAN1_0251.
- UTP + Cytidine <=> UDP + CMP + H+ in the cytosol. UTP:cytidine 5'-phosphotransferase (EC 2.7.1.48), encoded by hin:HI0132 or abat:CFX1CAM_0174.
- ATP + Cytidine <=> ADP + CMP + H+ in the cytosol. ATP:cytidine 5'-phosphotransferase (EC 2.7.1.-, 2.7.1.213, 2.7.1.48), encoded by hin:HI0132 or abat:CFX1CAM_0174.
- GTP + Cytidine <=> GDP + CMP + H+ in the cytosol. GTP:cytidine 5'-phosphotransferase (EC 2.7.1.-, 2.7.1.48), encoded by hin:HI0132 or abat:CFX1CAM_0174.
- 2',3'-Cyclic CMP + H2O <=> 3'-CMP + H+ in the cytosol. 2',3'-Cyclic CMP 3'-nucleotidohydrolase (EC 3.1.4.16), encoded by vne:CFK40_00060 or hie:R2846_1744.
- H2O + 3'-CMP => Phosphate + Cytidine in the cytosol. 3'-nucleotidase (3'-cMP) (EC 3.1.3.6), encoded by vne:CFK40_00060 or hie:R2846_1744.
- H+ + Orotidylic acid => CO2 + UMP in the cytosol. ODCase (EC 4.1.1.23), encoded by hip:CGSHiEE_03855.
- ATP + CMP + H+ <=> ADP + CDP in the cytosol. Cytidylate Kinase (EC 2.7.4.14, 2.7.4.25), encoded by hip:CGSHiEE_03825 or hic:NTHIC486_01438.
- ATP + CDP <=> ADP + CTP in the cytosol. ATP:CDP phosphotransferase (EC 2.7.4.6), encoded by hie:R2846_1441.
- CTP + H2O => PPi + CMP + 2 H+ in the cytosol. Ctp Diphosphohydrolase (Diphosphate-Forming) (EC 3.6.1.-, 3.6.1.65, 3.6.1.8), encoded by hie:R2846_0119.
- H2O + CTP + H+ <=> NH3 + UTP in the cytosol. CTP aminohydrolase (EC 3.5.4.13), encoded by hit:NTHI0219.
- H2O + ATP + L-Glutamine + UTP => ADP + Phosphate + L-Glutamate + CTP + 2 H+ in the cytosol. CTP synthase (EC 6.3.4.2), encoded by hie:R2846_1262 or hhm:BN341_18130.
- ATP + NH3 + UTP => ADP + Phosphate + CTP + 2 H+ in the cytosol. Utp:Ammonia Ligase (Adp-Forming) (EC 6.3.4.2), encoded by hie:R2846_1262 or hhm:BN341_18130.
- H2O + UTP => PPi + 2 H+ + UMP in the cytosol. Uridine triphosphate pyrophosphohydrolase (EC 3.6.1.19, 3.6.1.8), encoded by hie:R2846_0119.
- ATP + UDP <=> ADP + UTP in the cytosol. ATP:UDP phosphotransferase (EC 2.7.4.6), encoded by hie:R2846_1441.
- Cytosine + H2O + H+ => NH3 + Uracil in the cytosol. Cytosine aminohydrolase (EC 3.5.4.1), encoded by bbay:A4V04_06110.
- H2O + UDP-glucose => 2 H+ + Glucose-1-phosphate + UMP in the cytosol. Udpglucose Pyrophosphohydrolase (EC 3.6.1.45, 3.6.1.8, 3.6.1.9), encoded by hie:R2846_0119.
- 2'-Deoxy-5-hydroxymethylcytidine-5'-diphosphate + ATP <=> 2'-Deoxy-5-hydroxymethylcytidine-5'-triphosphate + ADP in the cytosol. Atp:2'-Deoxy-5-Hydroxymethylcytidine-5'-Diphosphate Phosphotransferase (EC 2.7.4.6), encoded by hie:R2846_1441.